# Biosynthesis of cofactors - Methanolobus mangrovi
KEGG pathway mmav01240
Organism: Methanolobus mangrovi (Prokaryotes > Archaea > Methanobacteriota > Methanolobus)
Genes are placed on KEGG's reference pathway by orthology. The organism may not use every step.
Class: Pathway map

2-Oxocarboxylic acid chain extension, 2-oxoglutarate => 2-oxoadipate => 2-oxopimelate => 2-oxosuberate (module M00608, complete in this genome)
(1) 2-Oxoglutarate + Acetyl-CoA => (R)-2-Hydroxybutane-1,2,4-tricarboxylate. Acetyl-CoA + H2O + 2-Oxoglutarate <=> (R)-2-Hydroxybutane-1,2,4-tricarboxylate + CoA (R00271, EC 2.3.3.14). Catalysed by methanogen homocitrate synthase: RE476_02105.
(2) (R)-2-Hydroxybutane-1,2,4-tricarboxylate => (Z)-But-1-ene-1,2,4-tricarboxylate. (R)-2-Hydroxybutane-1,2,4-tricarboxylate <=> (Z)-But-1-ene-1,2,4-tricarboxylate + H2O (R03444, EC 4.2.1.114). Catalysed by methanogen homoaconitase large subunit: RE476_01605; methanogen homoaconitase small subunit: RE476_12705.
(3) (Z)-But-1-ene-1,2,4-tricarboxylate => Homoisocitrate. Homoisocitrate <=> (Z)-But-1-ene-1,2,4-tricarboxylate + H2O (R04371, EC 4.2.1.114). Catalysed by methanogen homoaconitase large subunit: RE476_01605; methanogen homoaconitase small subunit: RE476_12705.
Alternative to steps 2-3: (R)-2-Hydroxybutane-1,2,4-tricarboxylate <=> Homoisocitrate (R09720, EC 4.2.1.114). Catalysed by methanogen homoaconitase large subunit: RE476_01605; methanogen homoaconitase small subunit: RE476_12705.
(4) Homoisocitrate => 2-Oxoadipate. Homoisocitrate + NAD+ <=> 2-Oxoadipate + CO2 + NADH + H+ (R01934, EC 1.1.1.87). Catalysed by methanogen homoisocitrate dehydrogenase: RE476_12695.
(5) 2-Oxoadipate + Acetyl-CoA => (R)-(Homo)2-citrate. 2-Oxoadipate + Acetyl-CoA + H2O <=> (R)-(Homo)2-citrate + CoA (R08331, EC 2.3.3.-). Catalysed by methanogen homocitrate synthase: RE476_02105.
(6) (R)-(Homo)2-citrate => cis-(Homo)2-aconitate. (R)-(Homo)2-citrate <=> cis-(Homo)2-aconitate + H2O (R10392, EC 4.2.1.114). Catalysed by methanogen homoaconitase large subunit: RE476_01605; methanogen homoaconitase small subunit: RE476_12705.
(7) cis-(Homo)2-aconitate => (-)-threo-Iso(homo)2-citrate. cis-(Homo)2-aconitate + H2O <=> (-)-threo-Iso(homo)2-citrate (R10393, EC 4.2.1.114). Catalysed by methanogen homoaconitase large subunit: RE476_01605; methanogen homoaconitase small subunit: RE476_12705.
Alternative to steps 6-7: (R)-(Homo)2-citrate <=> (-)-threo-Iso(homo)2-citrate (R10391, EC 4.2.1.114). Catalysed by methanogen homoaconitase large subunit: RE476_01605; methanogen homoaconitase small subunit: RE476_12705.
(8) (-)-threo-Iso(homo)2-citrate => 2-Oxopimelate. (-)-threo-Iso(homo)2-citrate + NAD+ <=> 2-Oxopimelate + CO2 + NADH + H+ (R08214, EC 1.1.1.-). Catalysed by methanogen homoisocitrate dehydrogenase: RE476_12695.
(9) 2-Oxopimelate + Acetyl-CoA => (R)-(Homo)3-citrate. 2-Oxopimelate + Acetyl-CoA + H2O <=> (R)-(Homo)3-citrate + CoA (R08332, EC 2.3.3.-). Catalysed by methanogen homocitrate synthase: RE476_02105.
(10) (R)-(Homo)3-citrate => cis-(Homo)3-aconitate. (R)-(Homo)3-citrate <=> cis-(Homo)3-aconitate + H2O (R10395, EC 4.2.1.114). Catalysed by methanogen homoaconitase large subunit: RE476_01605; methanogen homoaconitase small subunit: RE476_12705.
(11) cis-(Homo)3-aconitate => (-)-threo-Iso(homo)3-citrate. cis-(Homo)3-aconitate + H2O <=> (-)-threo-Iso(homo)3-citrate (R10396, EC 4.2.1.114). Catalysed by methanogen homoaconitase large subunit: RE476_01605; methanogen homoaconitase small subunit: RE476_12705.
Alternative to steps 10-11: (R)-(Homo)3-citrate <=> (-)-threo-Iso(homo)3-citrate (R10394, EC 4.2.1.114). Catalysed by methanogen homoaconitase large subunit: RE476_01605; methanogen homoaconitase small subunit: RE476_12705.
(12) (-)-threo-Iso(homo)3-citrate => 2-Oxosuberate. (-)-threo-Iso(homo)3-citrate + NAD+ <=> 2-Oxosuberate + CO2 + NADH + H+ (R08215, EC 1.1.1.-). Catalysed by methanogen homoisocitrate dehydrogenase: RE476_12695.

De novo pyrimidine biosynthesis, glutamine (+ PRPP) => UMP (module M00051, complete in this genome)
(1) L-Glutamine => Carbamoyl phosphate. 2 ATP + L-Glutamine + HCO3- + H2O <=> 2 ADP + Orthophosphate + L-Glutamate + Carbamoyl phosphate (R00575, EC 6.3.5.5). Catalysed by carbamoyl-phosphate synthase large subunit: carB (RE476_05145); carbamoyl-phosphate synthase small subunit: carA (RE476_05140).
(2) Carbamoyl phosphate => N-Carbamoyl-L-aspartate. Carbamoyl phosphate + L-Aspartate <=> Orthophosphate + N-Carbamoyl-L-aspartate (R01397, EC 2.1.3.2). Catalysed by aspartate carbamoyltransferase catalytic subunit: pyrB (RE476_08475); aspartate carbamoyltransferase regulatory subunit: pyrI (RE476_08480).
(3) N-Carbamoyl-L-aspartate => (S)-Dihydroorotate. (S)-Dihydroorotate + H2O <=> N-Carbamoyl-L-aspartate (R01993, EC 3.5.2.3). Catalysed by dihydroorotase: RE476_08895.
(4) (S)-Dihydroorotate => Orotate. (S)-Dihydroorotate + NAD+ <=> Orotate + H+ + NADH (R01869, EC 1.3.1.14). Catalysed by dihydroorotate dehydrogenase electron transfer subunit: RE476_00200, RE476_12785; dihydroorotate dehydrogenase (NAD+) catalytic subunit: RE476_00205.
(5) Orotate + 5-Phospho-alpha-D-ribose 1-diphosphate => Orotidine 5'-phosphate. Orotidine 5'-phosphate + Diphosphate <=> Orotate + 5-Phospho-alpha-D-ribose 1-diphosphate (R01870, EC 2.4.2.10). Catalysed by orotate phosphoribosyltransferase: pyrE (RE476_07135).
(6) Orotidine 5'-phosphate => UMP. Orotidine 5'-phosphate <=> UMP + CO2 (R00965, EC 4.1.1.23). Catalysed by orotidine-5'-phosphate decarboxylase: pyrF (RE476_06245).

F420 biosynthesis, archaea (module M00378, complete in this genome)
(1) 5-Amino-6-(1-D-ribitylamino)uracil => 5-Amino-5-(4-hydroxybenzyl)-6-(D-ribitylimino)-5,6-dihydrouracil. 5-Amino-6-(1-D-ribitylamino)uracil + L-Tyrosine + S-Adenosyl-L-methionine <=> 5-Amino-5-(4-hydroxybenzyl)-6-(D-ribitylimino)-5,6-dihydrouracil + Iminoglycine + L-Methionine + 5'-Deoxyadenosine (R12161, EC 2.5.1.147). Catalysed by 5-amino-6-(D-ribitylamino)uracil---L-tyrosine 4-hydroxyphenyl transferase: cofH (RE476_00465), cofH (RE476_00470).
(2) 5-Amino-5-(4-hydroxybenzyl)-6-(D-ribitylimino)-5,6-dihydrouracil => 7,8-Didemethyl-8-hydroxy-5-deazariboflavin. 5-Amino-5-(4-hydroxybenzyl)-6-(D-ribitylimino)-5,6-dihydrouracil + S-Adenosyl-L-methionine <=> 7,8-Didemethyl-8-hydroxy-5-deazariboflavin + Ammonia + L-Methionine + 5'-Deoxyadenosine (R12162, EC 4.3.1.32). Catalysed by 7,8-didemethyl-8-hydroxy-5-deazariboflavin synthase: cofG (RE476_00475).
(3) New starting compound: (2S)-2-Phospholactate => (2S)-Lactyl-2-diphospho-5'-guanosine. (2S)-2-Phospholactate + GTP <=> (2S)-Lactyl-2-diphospho-5'-guanosine + Diphosphate (R09397, EC 2.7.7.68). Catalysed by 2-phospho-L-lactate/phosphoenolpyruvate guanylyltransferase: cofC (RE476_00460).
(4) (2S)-Lactyl-2-diphospho-5'-guanosine + 7,8-Didemethyl-8-hydroxy-5-deazariboflavin => Coenzyme F420-0. 7,8-Didemethyl-8-hydroxy-5-deazariboflavin + (2S)-Lactyl-2-diphospho-5'-guanosine <=> Coenzyme F420-0 + GMP (R09398, EC 2.7.8.28). Catalysed by LPPG:FO 2-phospho-L-lactate transferase: cofD (RE476_12415).
(5) Coenzyme F420-0 => Coenzyme F420-1. Coenzyme F420-0 + GTP + L-Glutamate <=> Coenzyme F420-1 + GDP + Orthophosphate (R09399, EC 6.3.2.31). Catalysed by coenzyme F420-0:L-glutamate ligase / coenzyme F420-1:gamma-L-glutamate ligase: RE476_11880.
(6) Coenzyme F420-1 => Coenzyme F420. Coenzyme F420-1 + GTP + L-Glutamate <=> Coenzyme F420 + GDP + Orthophosphate (R09400, EC 6.3.2.34). Catalysed by coenzyme F420-0:L-glutamate ligase / coenzyme F420-1:gamma-L-glutamate ligase: RE476_11880.

Methanofuran biosynthesis (module M00935, complete in this genome)
(1) D-Glyceraldehyde 3-phosphate => (5-Formylfuran-3-yl)methyl phosphate. (5-Formylfuran-3-yl)methyl phosphate + Orthophosphate + 2 H2O <=> 2 D-Glyceraldehyde 3-phosphate (R10935, EC 4.2.3.153). Catalysed by (5-formylfuran-3-yl)methyl phosphate synthase: RE476_08025.
(2) (5-Formylfuran-3-yl)methyl phosphate => [5-(Aminomethyl)furan-3-yl]methyl phosphate. (5-Formylfuran-3-yl)methyl phosphate + L-Alanine <=> [5-(Aminomethyl)furan-3-yl]methyl phosphate + Pyruvate (R11038, EC 2.6.1.108). Catalysed by (5-formylfuran-3-yl)methyl phosphate transaminase: RE476_06155.
(3) [5-(Aminomethyl)furan-3-yl]methyl phosphate => [5-(Aminomethyl)furan-3-yl]methyl diphosphate. [5-(Aminomethyl)furan-3-yl]methyl phosphate + ATP <=> [5-(Aminomethyl)furan-3-yl]methyl diphosphate + ADP (R11039, EC 2.7.4.31). Catalysed by 5-(aminomethyl)-3-furanmethanol phosphate kinase: RE476_00395.
(4) New starting compound: L-Tyrosine => Tyramine. L-Tyrosine <=> Tyramine + CO2 (R00736, EC 4.1.1.25). Catalysed by tyrosine decarboxylase / aspartate 1-decarboxylase: mfnA (RE476_10080).
(5) Tyramine => gamma-Glutamyltyramine. ATP + Tyramine + L-Glutamate <=> ADP + Orthophosphate + gamma-Glutamyltyramine (R10902, EC 6.3.4.24). Catalysed by tyramine---L-glutamate ligase: RE476_00405.
(6) [5-(Aminomethyl)furan-3-yl]methyl diphosphate + gamma-Glutamyltyramine => (4-{4-[2-(gamma-L-Glutamylamino)ethyl]phenoxymethyl}furan-2-yl)methanamine. [5-(Aminomethyl)furan-3-yl]methyl diphosphate + gamma-Glutamyltyramine <=> (4-{4-[2-(gamma-L-Glutamylamino)ethyl]phenoxymethyl}furan-2-yl)methanamine + Diphosphate (R11040, EC 2.5.1.131). Catalysed by (4-(4-[2-(gamma-L-glutamylamino)ethyl]phenoxymethyl)furan-2-yl)methanamine synthase: RE476_00400.

Pyrimidine ribonucleotide biosynthesis, UMP => UDP/UTP,CDP/CTP (module M00052, complete in this genome)
(1) UMP <=> UDP. ATP + UMP <=> ADP + UDP (R00158, EC 2.7.4.22). Catalysed by uridylate kinase: pyrH (RE476_10945).
(2) UDP <=> UTP. ATP + UDP <=> ADP + UTP (R00156, EC 2.7.4.6). Catalysed by nucleoside-diphosphate kinase: ndk (RE476_02370).
(3) UTP => CTP. ATP + UTP + Ammonia <=> ADP + Orthophosphate + CTP (R00571, EC 6.3.4.2). Catalysed by CTP synthase: pyrG (RE476_00660). Alternatively: ATP + UTP + L-Glutamine + H2O <=> ADP + Orthophosphate + CTP + L-Glutamate (R00573, EC 6.3.4.2). Catalysed by CTP synthase: pyrG.
(4) CTP <=> CDP. ATP + CDP <=> ADP + CTP (R00570, EC 2.7.4.6). Catalysed by nucleoside-diphosphate kinase: ndk.

Molybdenum cofactor biosynthesis, GTP => molybdenum cofactor (module M00880, complete in this genome)
(1) GTP => (8S)-3',8-Cyclo-7,8-dihydroguanosine 5'-triphosphate. GTP + S-Adenosyl-L-methionine + Reduced acceptor <=> (8S)-3',8-Cyclo-7,8-dihydroguanosine 5'-triphosphate + 5'-Deoxyadenosine + L-Methionine + Acceptor (R09394, EC 4.1.99.22). Catalysed by GTP 3',8-cyclase: moaA (RE476_12615).
(2) (8S)-3',8-Cyclo-7,8-dihydroguanosine 5'-triphosphate => Precursor Z. (8S)-3',8-Cyclo-7,8-dihydroguanosine 5'-triphosphate + H2O <=> Precursor Z + Diphosphate (R11372, EC 4.6.1.17). Catalysed by cyclic pyranopterin monophosphate synthase: moaC (RE476_09780).
(3) Precursor Z => Molybdopterin. Precursor Z + 2 Thiocarboxy-[sulfur-carrier protein] <=> Molybdopterin + 2 Sulfur-carrier protein (R09395, EC 2.8.1.12). Catalysed by molybdopterin synthase catalytic subunit: RE476_01200, RE476_06820.
(4) Molybdopterin => Adenylated molybdopterin. ATP + Molybdopterin <=> Diphosphate + Adenylated molybdopterin (R09726, EC 2.7.7.75). Catalysed by molybdopterin adenylyltransferase: RE476_12490.
(5) Adenylated molybdopterin => Molybdoenzyme molybdenum cofactor. Adenylated molybdopterin + Molybdate <=> Molybdoenzyme molybdenum cofactor + AMP + H2O (R09735, EC 2.10.1.1). Catalysed by molybdopterin molybdotransferase: RE476_09235, RE476_12450.

Thiamine biosynthesis, archaea, AIR (+ NAD+) => TMP/TPP (module M00896, complete in this genome)
(1) Glycine + NAD+ => ADP-5-ethyl-4-methylthiazole-2-carboxylate. NAD+ + Glycine + Hydrogen sulfide <=> Nicotinamide + ADP-5-ethyl-4-methylthiazole-2-carboxylate + 3 H2O (R12026, EC 2.4.2.59). Catalysed by sulfide-dependent adenosine diphosphate thiazole synthase: RE476_01435.
(2) ADP-5-ethyl-4-methylthiazole-2-carboxylate => 2-(2-Carboxy-4-methylthiazol-5-yl)ethyl phosphate. Reaction R10711. No gene is listed for this step.
(3) New starting compound: Aminoimidazole ribotide => 4-Amino-2-methyl-5-(phosphooxymethyl)pyrimidine. Aminoimidazole ribotide + S-Adenosyl-L-methionine <=> 4-Amino-2-methyl-5-(phosphooxymethyl)pyrimidine + 5'-Deoxyadenosine + L-Methionine + Formate + CO (R03472, EC 4.1.99.17). Catalysed by phosphomethylpyrimidine synthase: thiC (RE476_05385), thiC (RE476_09080), thiC (RE476_10530).
(4) 4-Amino-2-methyl-5-(phosphooxymethyl)pyrimidine => 4-Amino-5-hydroxymethyl-2-methylpyrimidine diphosphate. ATP + 4-Amino-2-methyl-5-(phosphooxymethyl)pyrimidine <=> ADP + 4-Amino-5-hydroxymethyl-2-methylpyrimidine diphosphate (R04509, EC 2.7.4.7). Catalysed by hydroxymethylpyrimidine kinase / phosphomethylpyrimidine kinase / thiamine-phosphate diphosphorylase: thiD (RE476_01410).
(5) 4-Amino-5-hydroxymethyl-2-methylpyrimidine diphosphate + 2-(2-Carboxy-4-methylthiazol-5-yl)ethyl phosphate => Thiamin monophosphate. 4-Amino-5-hydroxymethyl-2-methylpyrimidine diphosphate + 2-(2-Carboxy-4-methylthiazol-5-yl)ethyl phosphate <=> Thiamin monophosphate + Diphosphate + CO2 (R10712, EC 2.5.1.3). Catalysed by thiamine-phosphate pyrophosphorylase: thiE (RE476_00865); hydroxymethylpyrimidine kinase / phosphomethylpyrimidine kinase / thiamine-phosphate diphosphorylase: thiD.
(6) Thiamin monophosphate => Thiamin diphosphate. ATP + Thiamin monophosphate <=> ADP + Thiamin diphosphate (R00617, EC 2.7.4.16). Catalysed by thiamine-monophosphate kinase: thiL (RE476_12050).

Adenine ribonucleotide biosynthesis, IMP => ADP,ATP (module M00049, complete in this genome)
(1) IMP => N6-(1,2-Dicarboxyethyl)-AMP. GTP + IMP + L-Aspartate <=> GDP + Orthophosphate + N6-(1,2-Dicarboxyethyl)-AMP (R01135, EC 6.3.4.4). Catalysed by adenylosuccinate synthase: RE476_04990.
(2) N6-(1,2-Dicarboxyethyl)-AMP => AMP. N6-(1,2-Dicarboxyethyl)-AMP <=> Fumarate + AMP (R01083, EC 4.3.2.2). Catalysed by adenylosuccinate lyase: purB (RE476_07055).
(3) AMP => ADP. ATP + AMP <=> 2 ADP (R00127, EC 2.7.4.3). Catalysed by adenylate kinase: RE476_07270; adenylate kinase: RE476_11490.
(4) ADP => ATP. ATP + NDP <=> ADP + Nucleoside triphosphate (R00331, EC 2.7.4.6). Catalysed by nucleoside-diphosphate kinase: ndk.

Coenzyme F430 biosynthesis, sirohydrochlorin => coenzyme F430 (module M00836, complete in this genome)
(1) Sirohydrochlorin => Nickel-sirohydrochlorin. Sirohydrochlorin + Nickel(2+) <=> Nickel-sirohydrochlorin + 2 H+ (R11626, EC 4.99.1.11). Catalysed by sirohydrochlorin cobalto/nickelchelatase: cfbA (RE476_01290).
(2) Nickel-sirohydrochlorin => Nickel-sirohydrochlorin a,c-diamide. Nickel-sirohydrochlorin + 2 ATP + 2 L-Glutamine + 2 H2O <=> Nickel-sirohydrochlorin a,c-diamide + 2 ADP + 2 L-Glutamate + 2 Orthophosphate (R11627, EC 6.3.5.12). Catalysed by Ni-sirohydrochlorin a,c-diamide synthase: cfbB (RE476_06470).
(3) Nickel-sirohydrochlorin a,c-diamide => 15,17(3)-Seco-F430-17(3)-acid. ATP + Nickel-sirohydrochlorin a,c-diamide + 3 Reduced acceptor + H2O <=> ADP + Orthophosphate + 15,17(3)-Seco-F430-17(3)-acid + 3 Acceptor (R11628, EC 6.3.3.7). Catalysed by Ni-sirohydrochlorin a,c-diamide reductive cyclase subunit CfbC: cfbC (RE476_06475); Ni-sirohydrochlorin a,c-diamide reductive cyclase subunit CfbD: cfbD (RE476_06480).
(4) 15,17(3)-Seco-F430-17(3)-acid => Coenzyme F430. 15,17(3)-Seco-F430-17(3)-acid + ATP <=> Coenzyme F430 + ADP + Orthophosphate (R11629, EC 6.4.1.9). Catalysed by coenzyme F430 synthetase: cfbE (RE476_06485).

Heme biosynthesis, archaea, siroheme => heme (module M00847, complete in this genome)
(1) Siroheme => 12,18-Didecarboxysiroheme. Siroheme <=> 12,18-Didecarboxysiroheme + 2 CO2 (R12000, EC 4.1.1.111). Catalysed by siroheme decarboxylase: ahbB (RE476_00235), RE476_00240.
(2) 12,18-Didecarboxysiroheme <=> Fe-coproporphyrin III (R12001). Catalysed by Fe-coproporphyrin III synthase: ahbC (RE476_01025).
(3) Fe-coproporphyrin III => Heme. Fe-coproporphyrin III + 2 S-Adenosyl-L-methionine <=> Heme + 2 CO2 + 2 5'-Deoxyadenosine + 2 L-Methionine (R12002, EC 1.3.98.6). Catalysed by AdoMet-dependent heme synthase: ahbD (RE476_00245), RE476_03360.

Cobalamin biosynthesis, anaerobic, uroporphyrinogen III => sirohydrochlorin => cobyrinate a,c-diamide (module M00924, partly present)
(1) Uroporphyrinogen III => Precorrin 2. 2 S-Adenosyl-L-methionine + Uroporphyrinogen III <=> 2 S-Adenosyl-L-homocysteine + Precorrin 2 (R03194, EC 2.1.1.107). Catalysed by uroporphyrin-III C-methyltransferase: cobA (RE476_01015).
(2) Precorrin 2 => Sirohydrochlorin. Precorrin 2 + NAD+ <=> Sirohydrochlorin + NADH + H+ (R03947, EC 1.3.1.76). Catalysed by precorrin-2 dehydrogenase: RE476_00230.
(3) Sirohydrochlorin => Cobalt-sirohydrochlorin. Sirohydrochlorin + Cobalt ion <=> Cobalt-sirohydrochlorin + 2 H+ (R05807, EC 4.99.1.3). Catalysed by sirohydrochlorin cobalto/nickelchelatase: cfbA.
(4) Cobalt-sirohydrochlorin => Cobalt-factor III. Cobalt-sirohydrochlorin + S-Adenosyl-L-methionine <=> Cobalt-factor III + S-Adenosyl-L-homocysteine (R05808, EC 2.1.1.151). Catalysed by precorrin-2/cobalt-factor-2 C20-methyltransferase: RE476_11540.
(5) Cobalt-factor III => Cobalt-precorrin 4. S-Adenosyl-L-methionine + Cobalt-factor III + Reduced acceptor <=> S-Adenosyl-L-homocysteine + Cobalt-precorrin 4 + Acceptor (R11580, EC 2.1.1.272). Catalysed by precorrin-3B C17-methyltransferase / cobalt-factor III methyltransferase: cobJ (RE476_11560).
(6) Cobalt-precorrin 4 => Cobalt-precorrin 5A. Cobalt-precorrin 4 + S-Adenosyl-L-methionine <=> Cobalt-precorrin 5A + S-Adenosyl-L-homocysteine (R05810, EC 2.1.1.271). Catalysed by precorrin-4/cobalt-precorrin-4 C11-methyltransferase: cobM (RE476_11545).
(7) Cobalt-precorrin 5A => Cobalt-precorrin 5B. Cobalt-precorrin 5A + H2O <=> Cobalt-precorrin 5B + Acetaldehyde (R07772, EC 3.7.1.12). Catalysed by cobalt-precorrin 5A hydrolase: RE476_11550, RE476_11555.
(8) Cobalt-precorrin 5B => Cobalt-precorrin 6. Cobalt-precorrin 5B + S-Adenosyl-L-methionine <=> Cobalt-precorrin 6 + S-Adenosyl-L-homocysteine (R07773, EC 2.1.1.195). Catalysed by cobalt-precorrin-5B (C1)-methyltransferase: RE476_11215.
(9) Cobalt-precorrin 6 => Cobalt-dihydro-precorrin 6. Reaction R05812. No gene is listed for this step.
(10) Cobalt-dihydro-precorrin 6 => Cobalt-precorrin 7. Cobalt-dihydro-precorrin 6 + S-Adenosyl-L-methionine <=> Cobalt-precorrin 7 + S-Adenosyl-L-homocysteine + CO2 (R07774, EC 2.1.1.196). Catalysed by cobalt-precorrin-6B (C15)-methyltransferase: cbiT (RE476_11535).
(11) Cobalt-precorrin 7 => Cobalt-precorrin 8. Cobalt-precorrin 7 + S-Adenosyl-L-methionine <=> Cobalt-precorrin 8 + S-Adenosyl-L-homocysteine (R07775, EC 2.1.1.289). Catalysed by cobalt-precorrin-7 (C5)-methyltransferase: RE476_11220.
(12) Cobalt-precorrin 8 <=> Cobyrinate (R05814, EC 5.4.99.60). Catalysed by precorrin-8X/cobalt-precorrin-8 methylmutase: RE476_11565.
(13) Cobyrinate => Cob(II)yrinate a,c diamide. Cobyrinate + 2 L-Glutamine + 2 ATP + 2 H2O <=> Cob(II)yrinate a,c diamide + 2 L-Glutamate + 2 ADP + 2 Orthophosphate (R05815, EC 6.3.5.11). Catalysed by cobyrinic acid a,c-diamide synthase: RE476_12610.

Heme biosynthesis, plants and bacteria, glutamate => heme (module M00121, partly present)
(1) L-Glutamate => L-Glutamyl-tRNA(Glu). tRNA(Glu) + L-Glutamate + ATP <=> L-Glutamyl-tRNA(Glu) + Diphosphate + AMP (R05578, EC 6.1.1.17). Catalysed by glutamyl-tRNA synthetase: RE476_00840.
(2) L-Glutamyl-tRNA(Glu) => (S)-4-Amino-5-oxopentanoate. L-Glutamyl-tRNA(Glu) + NADPH + H+ <=> (S)-4-Amino-5-oxopentanoate + tRNA(Glu) + NADP+ (R04109, EC 1.2.1.70). Catalysed by glutamyl-tRNA reductase: hemA (RE476_00225).
(3) (S)-4-Amino-5-oxopentanoate => 5-Aminolevulinate. 5-Aminolevulinate <=> (S)-4-Amino-5-oxopentanoate (R02272, EC 5.4.3.8). Catalysed by glutamate-1-semialdehyde 2,1-aminomutase: hemL (RE476_00215).
(4) 5-Aminolevulinate => Porphobilinogen. 2 5-Aminolevulinate <=> Porphobilinogen + 2 H2O (R00036, EC 4.2.1.24). Catalysed by porphobilinogen synthase: hemB (RE476_00220).
(5) Porphobilinogen => Hydroxymethylbilane. 4 Porphobilinogen + H2O <=> Hydroxymethylbilane + 4 Ammonia (R00084, EC 2.5.1.61). Catalysed by hydroxymethylbilane synthase: hemC (RE476_00210).
(6) Hydroxymethylbilane => Uroporphyrinogen III. Hydroxymethylbilane <=> Uroporphyrinogen III + H2O (R03165, EC 4.2.1.75). Catalysed by uroporphyrinogen-III synthase: RE476_01020.
(7) Uroporphyrinogen III => Coproporphyrinogen III. Uroporphyrinogen III <=> Coproporphyrinogen III + 4 CO2 (R03197, EC 4.1.1.37). Catalysed by uroporphyrinogen decarboxylase: RE476_04250.
(8) Coproporphyrinogen III => Protoporphyrinogen IX. Reaction R03220 or R06895. No gene is listed for this step.
(9) Protoporphyrinogen IX => Protoporphyrin. Reaction R03222 or R09489 or R12605. No gene is listed for this step.
(10) Protoporphyrin => Heme. Reaction R00310. No gene is listed for this step.

Cobalamin biosynthesis, aerobic, uroporphyrinogen III => precorrin 2 => cobyrinate a,c-diamide (module M00925, partly present)
(1) Uroporphyrinogen III => Precorrin 2. Reaction R03194 (cobA), as in step 1 of module M00924.
(2) Precorrin 2 => Precorrin 3A. S-Adenosyl-L-methionine + Precorrin 2 <=> S-Adenosyl-L-homocysteine + Precorrin 3A + H+ (R03948, EC 2.1.1.130). Catalysed by precorrin-2/cobalt-factor-2 C20-methyltransferase: RE476_11540.
(3) Precorrin 3A => Precorrin 3B. Reaction R05217. No gene is listed for this step.
(4) Precorrin 3B => Precorrin 4. S-Adenosyl-L-methionine + Precorrin 3B <=> S-Adenosyl-L-homocysteine + Precorrin 4 (R05180, EC 2.1.1.131). Catalysed by precorrin-3B C17-methyltransferase / cobalt-factor III methyltransferase: cobJ.
(5) Precorrin 4 => Precorrin 5. S-Adenosyl-L-methionine + Precorrin 4 <=> S-Adenosyl-L-homocysteine + Precorrin 5 (R05181, EC 2.1.1.133). Catalysed by precorrin-4/cobalt-precorrin-4 C11-methyltransferase: cobM.
(6) Precorrin 5 => Precorrin 6X. Reaction R05219. No gene is listed for this step.
(7) Precorrin 6X => Precorrin 6Y. Reaction R05150. No gene is listed for this step.
(8) Precorrin 6Y => Precorrin 8X. Reaction R05149. No gene is listed for this step.
(9) Precorrin 8X <=> Hydrogenobyrinate (R05177, EC 5.4.99.61). Catalysed by precorrin-8X/cobalt-precorrin-8 methylmutase: RE476_11565.
(10) Hydrogenobyrinate => Hydrogenobyrinate a,c diamide. Hydrogenobyrinate + 2 L-Glutamine + 2 ATP + 2 H2O <=> Hydrogenobyrinate a,c diamide + 2 Orthophosphate + 2 L-Glutamate + 2 ADP (R05224, EC 6.3.5.9). Catalysed by cobyrinic acid a,c-diamide synthase: RE476_12610.
(11) Hydrogenobyrinate a,c diamide => Cob(II)yrinate a,c diamide. Hydrogenobyrinate a,c diamide + Cobalt ion + ATP + H2O <=> Cob(II)yrinate a,c diamide + Orthophosphate + ADP + H+ (R05227, EC 6.6.1.2). Catalysed by cobaltochelatase CobN: RE476_06575.

Coenzyme A biosynthesis, archaea, 2-oxoisovalerate => 4-phosphopantoate => CoA (module M00914, partly present)
(1) 3-Methyl-2-oxobutanoic acid => 2-Dehydropantoate. Reaction R01226. No gene is listed for this step.
(2) 2-Dehydropantoate => (R)-Pantoate. (R)-Pantoate + NADP+ <=> 2-Dehydropantoate + NADPH + H+ (R02472, EC 1.1.1.169). Catalysed by 2-dehydropantoate 2-reductase: RE476_00875.
(3) (R)-Pantoate => (R)-4-Phosphopantoate. ATP + (R)-Pantoate <=> ADP + (R)-4-Phosphopantoate (R09378, EC 2.7.1.169). Catalysed by pantoate kinase: RE476_06690.
(4) (R)-4-Phosphopantoate => D-4'-Phosphopantothenate. ATP + (R)-4-Phosphopantoate + beta-Alanine <=> AMP + Diphosphate + D-4'-Phosphopantothenate (R09379, EC 6.3.2.36). Catalysed by 4-phosphopantoate---beta-alanine ligase: RE476_06700.
(5) D-4'-Phosphopantothenate => (R)-4'-Phosphopantothenoyl-L-cysteine. CTP + D-4'-Phosphopantothenate + L-Cysteine <=> CMP + Diphosphate + (R)-4'-Phosphopantothenoyl-L-cysteine (R04231, EC 6.3.2.5). Catalysed by phosphopantothenoylcysteine decarboxylase / phosphopantothenate---cysteine ligase: coaBC (RE476_06685).
(6) (R)-4'-Phosphopantothenoyl-L-cysteine => Pantetheine 4'-phosphate. (R)-4'-Phosphopantothenoyl-L-cysteine <=> Pantetheine 4'-phosphate + CO2 (R03269, EC 4.1.1.36). Catalysed by phosphopantothenoylcysteine decarboxylase / phosphopantothenate---cysteine ligase: coaBC.
(7) Pantetheine 4'-phosphate => Dephospho-CoA. ATP + Pantetheine 4'-phosphate <=> Diphosphate + Dephospho-CoA (R03035, EC 2.7.7.3). Catalysed by pantetheine-phosphate adenylyltransferase: RE476_11255.
(8) Dephospho-CoA => CoA. GTP + Dephospho-CoA <=> GDP + CoA (R12608, EC 2.7.1.237). Catalysed by GTP-dependent dephospho-CoA kinase: RE476_06545.

NAD biosynthesis, aspartate => quinolinate => NAD (module M00115, partly present)
(1) L-Aspartate => Iminoaspartate. L-Aspartate + NAD+ <=> Iminoaspartate + NADH + H+ (R07410, EC 1.4.1.21). Catalysed by aspartate dehydrogenase: RE476_07975. Alternatively: L-Aspartate + NADP+ <=> Iminoaspartate + NADPH + H+ (R07407, EC 1.4.1.21). Catalysed by aspartate dehydrogenase: RE476_07975.
(2) Iminoaspartate => Quinolinate. Quinolinate + 2 H2O + Orthophosphate <=> Iminoaspartate + Glycerone phosphate (R04292, EC 2.5.1.72). Catalysed by quinolinate synthase: nadA (RE476_06815), nadA (RE476_07980).
(3) Quinolinate => Nicotinate D-ribonucleotide. Nicotinate D-ribonucleotide + Diphosphate + CO2 <=> Quinolinate + 5-Phospho-alpha-D-ribose 1-diphosphate (R03348, EC 2.4.2.19). Catalysed by nicotinate-nucleotide pyrophosphorylase (carboxylating): nadC (RE476_07970), RE476_10705.
(4) Nicotinate D-ribonucleotide => Deamino-NAD+. Reaction R03005. No gene is listed for this step.
(5) Deamino-NAD+ => NAD+. ATP + Deamino-NAD+ + Ammonia <=> AMP + Diphosphate + NAD+ (R00189, EC 6.3.1.5). Catalysed by NAD+ synthase: RE476_10580.

Riboflavin biosynthesis, fungi, GTP => riboflavin/FMN/FAD (module M00911, partly present)
(1) GTP => 2,5-Diamino-6-(5-phospho-D-ribosylamino)pyrimidin-4(3H)-one. Reaction R00425. No gene is listed for this step.
(2) 2,5-Diamino-6-(5-phospho-D-ribosylamino)pyrimidin-4(3H)-one => 2,5-Diamino-6-(5-phospho-D-ribitylamino)pyrimidin-4(3H)-one. 2,5-Diamino-6-(5-phospho-D-ribosylamino)pyrimidin-4(3H)-one + NADH + H+ <=> 2,5-Diamino-6-(5-phospho-D-ribitylamino)pyrimidin-4(3H)-one + NAD+ (R09375, EC 1.1.1.302). Catalysed by 2,5-diamino-6-(ribosylamino)-4(3H)-pyrimidinone 5'-phosphate reductase: RE476_11580. Alternatively: 2,5-Diamino-6-(5-phospho-D-ribosylamino)pyrimidin-4(3H)-one + NADPH + H+ <=> 2,5-Diamino-6-(5-phospho-D-ribitylamino)pyrimidin-4(3H)-one + NADP+ (R09376, EC 1.1.1.302). Catalysed by 2,5-diamino-6-(ribosylamino)-4(3H)-pyrimidinone 5'-phosphate reductase: RE476_11580.
(3) 2,5-Diamino-6-(5-phospho-D-ribitylamino)pyrimidin-4(3H)-one => 5-Amino-6-(5'-phospho-D-ribitylamino)uracil. Reaction R09377. No gene is listed for this step.
(4) 5-Amino-6-(5'-phospho-D-ribitylamino)uracil => 5-Amino-6-(1-D-ribitylamino)uracil. Reaction R07280. No gene is listed for this step.
(5) New starting compound: D-Ribulose 5-phosphate => L-3,4-Dihydroxybutan-2-one 4-phosphate. D-Ribulose 5-phosphate <=> L-3,4-Dihydroxybutan-2-one 4-phosphate + Formate (R07281, EC 4.1.99.12). Catalysed by 3,4-dihydroxy 2-butanone 4-phosphate synthase: ribB (RE476_11025).
(6) 5-Amino-6-(1-D-ribitylamino)uracil + L-3,4-Dihydroxybutan-2-one 4-phosphate => 6,7-Dimethyl-8-(D-ribityl)lumazine. 5-Amino-6-(1-D-ribitylamino)uracil + L-3,4-Dihydroxybutan-2-one 4-phosphate <=> 6,7-Dimethyl-8-(D-ribityl)lumazine + 2 H2O + Orthophosphate (R04457, EC 2.5.1.78). Catalysed by 6,7-dimethyl-8-ribityllumazine synthase: ribH (RE476_02045).
(7) 6,7-Dimethyl-8-(D-ribityl)lumazine => Riboflavin. 2 6,7-Dimethyl-8-(D-ribityl)lumazine <=> Riboflavin + 5-Amino-6-(1-D-ribitylamino)uracil (R00066, EC 2.5.1.9). Catalysed by riboflavin synthase: ribC (RE476_02050).
(8) Riboflavin => FMN. Reaction R00549. No gene is listed for this step.
(9) FMN => FAD. Reaction R00161. No gene is listed for this step.

C1-unit interconversion, prokaryotes (module M00140, partly present)
(1) Tetrahydrofolate => 5,10-Methylenetetrahydrofolate. 5,10-Methylenetetrahydrofolate + Glycine + H2O <=> Tetrahydrofolate + L-Serine (R00945, EC 2.1.2.1). Catalysed by glycine hydroxymethyltransferase: glyA (RE476_10555).
(2) 5,10-Methylenetetrahydrofolate <=> 5,10-Methenyltetrahydrofolate. 5,10-Methylenetetrahydrofolate + NADP+ <=> 5,10-Methenyltetrahydrofolate + NADPH (R01220, EC 1.5.1.5). Catalysed by methylenetetrahydrofolate dehydrogenase (NADP+) / methenyltetrahydrofolate cyclohydrolase: RE476_10550.
(3) 5,10-Methenyltetrahydrofolate <=> 10-Formyltetrahydrofolate. 5,10-Methenyltetrahydrofolate + H2O <=> 10-Formyltetrahydrofolate + H+ (R01655, EC 3.5.4.9). Catalysed by methylenetetrahydrofolate dehydrogenase (NADP+) / methenyltetrahydrofolate cyclohydrolase: RE476_10550.
(4) 10-Formyltetrahydrofolate => Tetrahydrofolate. Reaction R00943. No gene is listed for this step.

Further reactions
Adenylyl-[sulfur-carrier protein] => Thiocarboxy-[sulfur-carrier protein]. [Enzyme]-S-sulfanylcysteine + Adenylyl-[sulfur-carrier protein] + Reduced acceptor <=> AMP + Thiocarboxy-[sulfur-carrier protein] + [Enzyme]-cysteine + Acceptor (R07461, EC 2.8.1.4). Catalysed by tRNA uracil 4-sulfurtransferase: thiI (RE476_12815).
4-Hydroxy-3-polyprenylbenzoate => 2-Polyprenylphenol. 2-Polyprenylphenol + CO2 <=> 4-Hydroxy-3-polyprenylbenzoate (R04985, EC 4.1.1.98). Catalysed by flavin prenyltransferase: RE476_12430.
Adenosyl cobyrinate a,c diamide => Adenosyl cobyrinate hexaamide. Adenosyl cobyrinate a,c diamide + 4 L-Glutamine + 4 ATP + 4 H2O <=> Adenosyl cobyrinate hexaamide + 4 L-Glutamate + 4 Orthophosphate + 4 ADP (R05225, EC 6.3.5.10). Catalysed by adenosylcobyric acid synthase: RE476_11530.
Adenosyl cobyrinate hexaamide => Adenosyl cobinamide. ATP + Adenosyl cobyrinate hexaamide + (R)-1-Aminopropan-2-ol <=> ADP + Orthophosphate + Adenosyl cobinamide (R07302, EC 6.3.1.10). Catalysed by adenosylcobinamide-phosphate synthase: RE476_04460.
Adenosyl cobyrinate hexaamide => Adenosyl cobinamide phosphate. Adenosyl cobyrinate hexaamide + D-1-Aminopropan-2-ol O-phosphate + ATP <=> Adenosyl cobinamide phosphate + ADP + Orthophosphate (R06529, EC 6.3.1.10). Catalysed by adenosylcobinamide-phosphate synthase: RE476_04460.
Adenosine-GDP-cobinamide + alpha-Ribazole => Cobamide coenzyme. Cobamide coenzyme + GMP <=> Adenosine-GDP-cobinamide + alpha-Ribazole (R05223, EC 2.7.8.26). Catalysed by adenosylcobinamide-GDP ribazoletransferase: cobS (RE476_04450).
D-Mannose 1-phosphate => GDP-mannose. GTP + D-Mannose 1-phosphate <=> Diphosphate + GDP-mannose (R00885, EC 2.7.7.13). Catalysed by mannose-1-phosphate guanylyltransferase: RE476_01635.
6-(Hydroxymethyl)-7,8-dihydropterin => Dihydropteroate. 6-(Hydroxymethyl)-7,8-dihydropterin + 4-Aminobenzoate <=> Dihydropteroate + H2O (R03066, EC 2.5.1.15). Catalysed by dihydropteroate synthase: folP (RE476_10545).
6-Hydroxymethyl-7,8-dihydropterin diphosphate => Dihydropteroate. 6-Hydroxymethyl-7,8-dihydropterin diphosphate + 4-Aminobenzoate <=> Diphosphate + Dihydropteroate (R03067, EC 2.5.1.15). Catalysed by dihydropteroate synthase: folP.
D-Glucose 1-phosphate => UDP-glucose. UTP + D-Glucose 1-phosphate <=> Diphosphate + UDP-glucose (R00289, EC 2.7.7.9). Catalysed by UTP--glucose-1-phosphate uridylyltransferase: galU (RE476_07395).
UDP-glucose => UDP-glucuronate. UDP-glucose + H2O + 2 NAD+ <=> UDP-glucuronate + 2 NADH + 2 H+ (R00286, EC 1.1.1.22). Catalysed by UDPglucose 6-dehydrogenase: RE476_10645.
Thiamin monophosphate => Thiamine. Thiamin monophosphate + H2O <=> Thiamine + Orthophosphate (R02135, EC 3.1.3.1). Catalysed by alkaline phosphatase: RE476_10520.
3-Sulfopyruvate => Sulfoacetaldehyde. 3-Sulfopyruvate <=> Sulfoacetaldehyde + CO2 (R05774, EC 4.1.1.79). Catalysed by sulfopyruvate decarboxylase subunit alpha: comD (RE476_11760); sulfopyruvate decarboxylase subunit beta: comE (RE476_11765).
L-Valine <=> 3-Methyl-2-oxobutanoic acid. L-Valine + 2-Oxoglutarate <=> 3-Methyl-2-oxobutanoic acid + L-Glutamate (R01214, EC 2.6.1.42). Catalysed by branched-chain amino acid aminotransferase: ilvE (RE476_09225).
L-Aspartate => beta-Alanine. L-Aspartate <=> beta-Alanine + CO2 (R00489, EC 4.1.1.11). Catalysed by tyrosine decarboxylase / aspartate 1-decarboxylase: mfnA.
3-Aminopropanal => beta-Alanine. 3-Aminopropanal + NAD+ + H2O <=> beta-Alanine + NADH + H+ (R00904, EC 1.2.1.3). Catalysed by aldehyde dehydrogenase (NAD+): RE476_04190.
D-Ribose 5-phosphate + D-Glyceraldehyde 3-phosphate + L-Glutamine => Pyridoxal phosphate. D-Ribose 5-phosphate + D-Glyceraldehyde 3-phosphate + L-Glutamine <=> Pyridoxal phosphate + L-Glutamate + 3 H2O + Orthophosphate (R10089, EC 4.3.3.6). Catalysed by pyridoxal 5'-phosphate synthase pdxS subunit: pdxS (RE476_02445); pyridoxal 5'-phosphate synthase pdxT subunit: pdxT (RE476_02440).
7,8-Dihydroneopterin 3'-triphosphate => 7,8-Dihydroneopterin. 7,8-Dihydroneopterin 3'-triphosphate + 3 H2O <=> 7,8-Dihydroneopterin + 3 Orthophosphate (R04620, EC 3.1.3.1). Catalysed by alkaline phosphatase: RE476_10520.
Phylloquinone => Phylloquinol. Phylloquinone + NADH + H+ <=> Phylloquinol + NAD+ (R03816, EC 1.6.5.2). Catalysed by NAD(P)H dehydrogenase (quinone): RE476_01745; NAD(P)H dehydrogenase (quinone): wrbA (RE476_11175).
7,8-Dihydroneopterin 3'-triphosphate => 6-Pyruvoyltetrahydropterin. 7,8-Dihydroneopterin 3'-triphosphate <=> 6-Pyruvoyltetrahydropterin + Triphosphate (R04286, EC 4.2.3.12). Catalysed by 6-pyruvoyltetrahydropterin/6-carboxytetrahydropterin synthase: queD (RE476_00740).
4-Methyl-5-(2-phosphooxyethyl)thiazole + 4-Amino-5-hydroxymethyl-2-methylpyrimidine diphosphate => Thiamin monophosphate. 4-Amino-5-hydroxymethyl-2-methylpyrimidine diphosphate + 4-Methyl-5-(2-phosphooxyethyl)thiazole <=> Diphosphate + Thiamin monophosphate (R03223, EC 2.5.1.3). Catalysed by thiamine-phosphate pyrophosphorylase: thiE; hydroxymethylpyrimidine kinase / phosphomethylpyrimidine kinase / thiamine-phosphate diphosphorylase: thiD.
Menaquinone => Menaquinol. Menaquinone + H+ + NADH <=> Menaquinol + NAD+ (R02964, EC 1.6.5.2). Catalysed by NAD(P)H dehydrogenase (quinone): RE476_01745; NAD(P)H dehydrogenase (quinone): wrbA.
NAD+ => NADP+. ATP + NAD+ <=> ADP + NADP+ (R00104, EC 2.7.1.23). Catalysed by NAD+ kinase: RE476_02100.
6-Hydroxymethyl-7,8-dihydropterin diphosphate => N-[(7,8-Dihydropterin-6-yl)methyl]-4-(beta-D-ribofuranosyl)aniline 5'-phosphate. 6-Hydroxymethyl-7,8-dihydropterin diphosphate + 4-(beta-D-Ribofuranosyl)aniline 5'-phosphate <=> N-[(7,8-Dihydropterin-6-yl)methyl]-4-(beta-D-ribofuranosyl)aniline 5'-phosphate + Diphosphate (R10339, EC 2.5.1.105). Catalysed by 7,8-dihydropterin-6-yl-methyl-4-(beta-D-ribofuranosyl)aminobenzene 5'-phosphate synthase: RE476_01270.
4-Amino-5-hydroxymethyl-2-methylpyrimidine => 4-Amino-2-methyl-5-(phosphooxymethyl)pyrimidine. ATP + 4-Amino-5-hydroxymethyl-2-methylpyrimidine <=> ADP + 4-Amino-2-methyl-5-(phosphooxymethyl)pyrimidine (R03471, EC 2.7.1.49). Catalysed by hydroxymethylpyrimidine kinase / phosphomethylpyrimidine kinase / thiamine-phosphate diphosphorylase: thiD.
5-(2-Hydroxyethyl)-4-methylthiazole => 4-Methyl-5-(2-phosphooxyethyl)thiazole. ATP + 5-(2-Hydroxyethyl)-4-methylthiazole <=> ADP + 4-Methyl-5-(2-phosphooxyethyl)thiazole (R04448, EC 2.7.1.50). Catalysed by hydroxyethylthiazole kinase: thiM (RE476_00860).
L-Methionine => S-Adenosyl-L-methionine. Orthophosphate + Diphosphate + S-Adenosyl-L-methionine <=> ATP + L-Methionine + H2O (R00177, EC 2.5.1.6). Catalysed by S-adenosylmethionine synthetase: RE476_07990, RE476_10835.
Nicotinate => Nicotinate D-ribonucleotide. Nicotinate D-ribonucleotide + Diphosphate + ADP + Orthophosphate <=> Nicotinate + 5-Phospho-alpha-D-ribose 1-diphosphate + ATP + H2O + H+ (R01724, EC 6.3.4.21). Catalysed by nicotinate phosphoribosyltransferase: pncB (RE476_03475).
5,6,7,8-Tetrahydromethanopterin => Tetrahydrosarcinapterin. ATP + 5,6,7,8-Tetrahydromethanopterin + L-Glutamate <=> ADP + Orthophosphate + Tetrahydrosarcinapterin (R09594, EC 6.3.2.33). Catalysed by tetrahydromethanopterin:alpha-L-glutamate ligase: mptN (RE476_00680).
L-Cysteine => [Enzyme]-S-sulfanylcysteine. [Enzyme]-cysteine + L-Cysteine <=> [Enzyme]-S-sulfanylcysteine + L-Alanine (R07460, EC 2.8.1.7). Catalysed by cysteine desulfurase: RE476_04015, nifS (RE476_11305).
7,8-Dihydromethanopterin => 5,6,7,8-Tetrahydromethanopterin. 5,6,7,8-Tetrahydromethanopterin + Acceptor <=> 7,8-Dihydromethanopterin + Reduced acceptor (R10802, EC 1.5.99.15). Catalysed by dihydromethanopterin reductase (acceptor): RE476_06440.

Modules complete in this genome
Adenine ribonucleotide biosynthesis, IMP => ADP,ATP (M00049)
De novo pyrimidine biosynthesis, glutamine (+ PRPP) => UMP (M00051)
Pyrimidine ribonucleotide biosynthesis, UMP => UDP/UTP,CDP/CTP (M00052)
F420 biosynthesis, archaea (M00378)
2-Oxocarboxylic acid chain extension, 2-oxoglutarate => 2-oxoadipate => 2-oxopimelate => 2-oxosuberate (M00608)
Heme biosynthesis, archaea, siroheme => heme (M00847)
Coenzyme F430 biosynthesis, sirohydrochlorin => coenzyme F430 (M00836)
Molybdenum cofactor biosynthesis, GTP => molybdenum cofactor (M00880)
Pyridoxal phosphate biosynthesis, R5P + glyceraldehyde-3P + glutamine => pyridoxal-P (M00916)
Methanofuran biosynthesis (M00935)
Thiamine biosynthesis, archaea, AIR (+ NAD+) => TMP/TPP (M00896)
